One subsystem of Saccharomyces_cerevisiae (Yeast-Species-GEMs, yeastGEM), a genome-scale metabolic model of Saccharomyces cerevisiae: 20 reactions and 13 genes.

- 3-aminopropanal + H2O + NAD -> beta-alanine + 2 H+ + NADH in the cytoplasm. aldehyde dehydrogenase (3-aminopropanal, NAD) (EC 1.2.1.3), encoded by HFD1 or ALD3 or ALD2.
- acetaldehyde + H2O + NADP(+) -> acetate + 2 H+ + NADPH in the cytoplasm. aldehyde dehydrogenase (acetaldehyde, NADP) (EC 1.2.1.4), encoded by ALD6.
- acetaldehyde + H2O + NAD -> acetate + 2 H+ + NADH in the mitochondrion. aldehyde dehydrogenase (acetylaldehyde, NAD) (EC 1.2.1.5), encoded by ALD4.
- acetaldehyde + H2O + NADP(+) -> acetate + 2 H+ + NADPH in the mitochondrion. aldehyde dehydrogenase (acetylaldehyde, NADP) (EC 1.2.1.5), encoded by ALD5 or ALD4.
- H2O + indol-3-ylacetaldehyde + NAD -> 2 H+ + indole-3-acetate + NADH in the mitochondrion. aldehyde dehydrogenase (indole-3-acetaldehyde, NAD) (EC 1.2.1.5), encoded by ALD4.
- H2O + indol-3-ylacetaldehyde + NADP(+) -> 2 H+ + indole-3-acetate + NADPH in the cytoplasm. aldehyde dehydrogenase (indole-3-acetaldehyde, NADP) (EC 1.2.1.4), encoded by ALD6.
- H2O + indol-3-ylacetaldehyde + NADP(+) -> 2 H+ + indole-3-acetate + NADPH in the mitochondrion. aldehyde dehydrogenase (indole-3-acetaldehyde, NADP) (EC 1.2.1.5), encoded by ALD5 or ALD4.
- H2O + NAD + phenylacetaldehyde -> 2 H+ + NADH + phenylacetic acid in the cytoplasm. aldehyde dehydrogenase (phenylacetaldehyde, NAD) (EC 1.2.1.3), encoded by ALD3 or ALD2.
- 4-aminobutanal + H2O + NAD -> gamma-aminobutyrate + 2 H+ + NADH in the mitochondrion. Aminobutyraldehyde dehydrogenase (EC 1.2.1.5), encoded by ALD4.
- ATP + PRPP -> 5-phosphoribosyl-ATP + diphosphate in the cytoplasm. ATP phosphoribosyltransferase (EC 2.4.2.17), encoded by HIS1.
- 5-phosphoribosyl-ATP + H2O -> 1-(5-phosphoribosyl)-5'-AMP + diphosphate + H+ in the cytoplasm. phosphoribosyl-ATP pyrophosphatase (EC 1.1.1.23, 3.5.4.19, 3.6.1.31), encoded by HIS4.
- 1-(5-phosphoribosyl)-5'-AMP + H2O -> 1-(5-phospho-D-ribosyl)-5-[(5-phospho-D-ribosylamino)methylideneamino]imidazole-4-carboxamide in the cytoplasm. phosphoribosyl-AMP cyclohydrolase (EC 1.1.1.23, 3.5.4.19, 3.6.1.31), encoded by HIS4.
- 1-(5-phospho-D-ribosyl)-5-[(5-phospho-D-ribosylamino)methylideneamino]imidazole-4-carboxamide -> 5-[(5-phospho-1-deoxy-D-ribulos-1-ylamino)methylideneamino]-1-(5-phospho-D-ribosyl)imidazole-4-carboxamide in the cytoplasm. 1-(5-phosphoribosyl)-5-[(5-phosphoribosylamino)methylideneamino)imidazole-4-carboxamide isomerase (EC 5.3.1.16), encoded by HIS6.
- 5-[(5-phospho-1-deoxy-D-ribulos-1-ylamino)methylideneamino]-1-(5-phospho-D-ribosyl)imidazole-4-carboxamide + L-glutamine -> AICAR + D-erythro-1-(imidazol-4-yl)glycerol 3-phosphate + H+ + L-glutamate in the cytoplasm. Imidazole-glycerol-3-phosphate synthase (EC 2.4.2.-, 4.1.3.-), encoded by HIS7.
- D-erythro-1-(imidazol-4-yl)glycerol 3-phosphate -> 3-(imidazol-4-yl)-2-oxopropyl dihydrogen phosphate + H2O in the cytoplasm. imidazoleglycerol-phosphate dehydratase (EC 4.2.1.19), encoded by HIS3.
- 3-(imidazol-4-yl)-2-oxopropyl dihydrogen phosphate + L-glutamate -> 2-oxoglutarate + L-histidinol phosphate in the cytoplasm. histidinol-phosphate transaminase (EC 2.6.1.9), encoded by HIS5.
- H2O + L-histidinol phosphate -> L-histidinol + phosphate in the cytoplasm. histidinol-phosphatase (EC 3.1.3.15), encoded by HIS2.
- H2O + L-histidinol + 2 NAD -> 3 H+ + L-histidine + 2 NADH in the cytoplasm. histidinol dehydrogenase (EC 1.1.1.23, 3.5.4.19, 3.6.1.31), encoded by HIS4.
- acetaldehyde + H2O + NAD -> acetate + H+ + NADH in the cytoplasm. acetaldehyde dehydrogenase (EC 1.2.1.3), encoded by HFD1 or ALD2 or ALD5 or ALD4.
- raffinose -> D-fructose + melibiose in the extracellular. raffinose invertase (EC 5.3.1.16), encoded by HIS6.

Subsystem: Histidine metabolism